Reactions with no subsystem in Komagataella phaffii GS115 (part 115 of 115)
Subsystem of modelPP_Insulin (edkerk/pcSecYeastSpecies), a genome-scale metabolic model of Komagataella phaffii GS115. It holds 18082 reactions and 849 genes.

18071. r_PAS_chr4_0814_peptide_translation
   574 H2O + 287 ATP + 287 GTP + 7 L-Tyrosyl-tRNA(Tyr) + 18 L-Alanyl-tRNA(Ala) + 4 L-Arginyl-tRNA(Arg) + 8 L-Asparaginyl-tRNA(Asn) + 3 L-Glutaminyl-tRNA(Gln) + 4 Glycyl-tRNA(Gly) + 7 L-Isoleucyl-tRNA(Ile) + 10 L-Leucyl-tRNA(Leu) + 22 L-Lysine-tRNA (Lys) + 3 L-Methionyl-tRNA (Met) + 3 L-Phenylalanyl-tRNA(Phe) + 5 L-Prolyl-tRNA(Pro) + 7 L-Seryl-tRNA(Ser) + 12 L-Threonyl-tRNA(Thr) + 15 L-Valyl-tRNA(Val) + 7 L-Aspartyl-tRNA(Asp) + 8 L-Glutamyl-tRNA(Glu) → 574 H+ + 574 Phosphate + 287 ADP + 287 GDP + 7 tRNA(Tyr) + 18 tRNA(Ala) + 4 tRNA(Arg) + 8 tRNA(Asn) + 3 tRNA(Gln) + 4 tRNA(Gly) + 7 tRNA(Ile) + 10 tRNA(Leu) + 22 tRNA(Lys) + 3 tRNA(Met) + 3 tRNA(Phe) + 5 tRNA(Pro) + 7 tRNA(Ser) + 12 tRNA(Thr) + 15 tRNA(Val) + 7 tRNA(Asp) + 8 tRNA (Glu) + PAS_chr4_0814_peptide  (cytoplasm)

18072. r_PAS_chr4_0831_peptide_translation
   4762 H2O + 2381 ATP + 2381 GTP + 38 L-Tyrosyl-tRNA(Tyr) + 55 L-Alanyl-tRNA(Ala) + 44 L-Arginyl-tRNA(Arg) + 58 L-Asparaginyl-tRNA(Asn) + 9 L-Cysteinyl-tRNA(Cys) + 50 L-Glutaminyl-tRNA(Gln) + 50 Glycyl-tRNA(Gly) + 31 L-Histidyl-tRNA(His) + 82 L-Isoleucyl-tRNA(Ile) + 127 L-Leucyl-tRNA(Leu) + 90 L-Lysine-tRNA (Lys) + 16 L-Methionyl-tRNA (Met) + 71 L-Phenylalanyl-tRNA(Phe) + 58 L-Prolyl-tRNA(Pro) + 115 L-Seryl-tRNA(Ser) + 77 L-Threonyl-tRNA(Thr) + 12 L-Tryptophanyl-tRNA(Trp) + 73 L-Valyl-tRNA(Val) + 66 L-Aspartyl-tRNA(Asp) + 68 L-Glutamyl-tRNA(Glu) → 4762 H+ + 4762 Phosphate + 2381 ADP + 2381 GDP + 38 tRNA(Tyr) + 55 tRNA(Ala) + 44 tRNA(Arg) + 58 tRNA(Asn) + 9 tRNA(Cys) + 50 tRNA(Gln) + 50 tRNA(Gly) + 31 tRNA(His) + 82 tRNA(Ile) + 127 tRNA(Leu) + 90 tRNA(Lys) + 16 tRNA(Met) + 71 tRNA(Phe) + 58 tRNA(Pro) + 115 tRNA(Ser) + 77 tRNA(Thr) + 12 tRNA(Trp) + 73 tRNA(Val) + 66 tRNA(Asp) + 68 tRNA (Glu) + PAS_chr4_0831_peptide  (cytoplasm)

18073. r_PAS_chr4_0872_peptide_translation
   646 H2O + 323 ATP + 323 GTP + 2 L-Tyrosyl-tRNA(Tyr) + 6 L-Alanyl-tRNA(Ala) + 21 L-Arginyl-tRNA(Arg) + 6 L-Asparaginyl-tRNA(Asn) + 10 L-Glutaminyl-tRNA(Gln) + 5 Glycyl-tRNA(Gly) + 6 L-Histidyl-tRNA(His) + 10 L-Isoleucyl-tRNA(Ile) + 12 L-Leucyl-tRNA(Leu) + 22 L-Lysine-tRNA (Lys) + 5 L-Methionyl-tRNA (Met) + 2 L-Phenylalanyl-tRNA(Phe) + 4 L-Prolyl-tRNA(Pro) + 12 L-Seryl-tRNA(Ser) + 6 L-Threonyl-tRNA(Thr) + L-Tryptophanyl-tRNA(Trp) + 5 L-Valyl-tRNA(Val) + 11 L-Aspartyl-tRNA(Asp) + 15 L-Glutamyl-tRNA(Glu) → 646 H+ + 646 Phosphate + 323 ADP + 323 GDP + 2 tRNA(Tyr) + 6 tRNA(Ala) + 21 tRNA(Arg) + 6 tRNA(Asn) + 10 tRNA(Gln) + 5 tRNA(Gly) + 6 tRNA(His) + 10 tRNA(Ile) + 12 tRNA(Leu) + 22 tRNA(Lys) + 5 tRNA(Met) + 2 tRNA(Phe) + 4 tRNA(Pro) + 12 tRNA(Ser) + 6 tRNA(Thr) + tRNA(Trp) + 5 tRNA(Val) + 11 tRNA(Asp) + 15 tRNA (Glu) + PAS_chr4_0872_peptide  (cytoplasm)

18074. r_PAS_chr4_0901_peptide_translation
   1134 H2O + 567 ATP + 567 GTP + 4 L-Tyrosyl-tRNA(Tyr) + 15 L-Alanyl-tRNA(Ala) + 22 L-Arginyl-tRNA(Arg) + 11 L-Asparaginyl-tRNA(Asn) + L-Cysteinyl-tRNA(Cys) + 6 L-Glutaminyl-tRNA(Gln) + 14 Glycyl-tRNA(Gly) + 4 L-Histidyl-tRNA(His) + 16 L-Isoleucyl-tRNA(Ile) + 24 L-Leucyl-tRNA(Leu) + 31 L-Lysine-tRNA (Lys) + 8 L-Methionyl-tRNA (Met) + 14 L-Phenylalanyl-tRNA(Phe) + 8 L-Prolyl-tRNA(Pro) + 26 L-Seryl-tRNA(Ser) + 16 L-Threonyl-tRNA(Thr) + 13 L-Valyl-tRNA(Val) + 22 L-Aspartyl-tRNA(Asp) + 28 L-Glutamyl-tRNA(Glu) → 1134 H+ + 1134 Phosphate + 567 ADP + 567 GDP + 4 tRNA(Tyr) + 15 tRNA(Ala) + 22 tRNA(Arg) + 11 tRNA(Asn) + tRNA(Cys) + 6 tRNA(Gln) + 14 tRNA(Gly) + 4 tRNA(His) + 16 tRNA(Ile) + 24 tRNA(Leu) + 31 tRNA(Lys) + 8 tRNA(Met) + 14 tRNA(Phe) + 8 tRNA(Pro) + 26 tRNA(Ser) + 16 tRNA(Thr) + 13 tRNA(Val) + 22 tRNA(Asp) + 28 tRNA (Glu) + PAS_chr4_0901_peptide  (cytoplasm)

18075. r_PAS_chr4_0930_peptide_translation
   2974 H2O + 1487 ATP + 1487 GTP + 19 L-Tyrosyl-tRNA(Tyr) + 31 L-Alanyl-tRNA(Ala) + 32 L-Arginyl-tRNA(Arg) + 38 L-Asparaginyl-tRNA(Asn) + 4 L-Cysteinyl-tRNA(Cys) + 34 L-Glutaminyl-tRNA(Gln) + 23 Glycyl-tRNA(Gly) + 15 L-Histidyl-tRNA(His) + 46 L-Isoleucyl-tRNA(Ile) + 73 L-Leucyl-tRNA(Leu) + 72 L-Lysine-tRNA (Lys) + 8 L-Methionyl-tRNA (Met) + 36 L-Phenylalanyl-tRNA(Phe) + 33 L-Prolyl-tRNA(Pro) + 60 L-Seryl-tRNA(Ser) + 39 L-Threonyl-tRNA(Thr) + 5 L-Tryptophanyl-tRNA(Trp) + 47 L-Valyl-tRNA(Val) + 60 L-Aspartyl-tRNA(Asp) + 68 L-Glutamyl-tRNA(Glu) → 2974 H+ + 2974 Phosphate + 1487 ADP + 1487 GDP + 19 tRNA(Tyr) + 31 tRNA(Ala) + 32 tRNA(Arg) + 38 tRNA(Asn) + 4 tRNA(Cys) + 34 tRNA(Gln) + 23 tRNA(Gly) + 15 tRNA(His) + 46 tRNA(Ile) + 73 tRNA(Leu) + 72 tRNA(Lys) + 8 tRNA(Met) + 36 tRNA(Phe) + 33 tRNA(Pro) + 60 tRNA(Ser) + 39 tRNA(Thr) + 5 tRNA(Trp) + 47 tRNA(Val) + 60 tRNA(Asp) + 68 tRNA (Glu) + PAS_chr4_0930_peptide  (cytoplasm)

18076. r_PAS_chr4_0952_peptide_translation
   946 H2O + 473 ATP + 473 GTP + 5 L-Tyrosyl-tRNA(Tyr) + 18 L-Alanyl-tRNA(Ala) + 14 L-Arginyl-tRNA(Arg) + 18 L-Asparaginyl-tRNA(Asn) + 9 L-Glutaminyl-tRNA(Gln) + 11 Glycyl-tRNA(Gly) + 6 L-Histidyl-tRNA(His) + 9 L-Isoleucyl-tRNA(Ile) + 19 L-Leucyl-tRNA(Leu) + 31 L-Lysine-tRNA (Lys) + 4 L-Methionyl-tRNA (Met) + 10 L-Phenylalanyl-tRNA(Phe) + 10 L-Prolyl-tRNA(Pro) + 20 L-Seryl-tRNA(Ser) + 12 L-Threonyl-tRNA(Thr) + 2 L-Tryptophanyl-tRNA(Trp) + 9 L-Valyl-tRNA(Val) + 6 L-Aspartyl-tRNA(Asp) + 23 L-Glutamyl-tRNA(Glu) → 946 H+ + 946 Phosphate + 473 ADP + 473 GDP + 5 tRNA(Tyr) + 18 tRNA(Ala) + 14 tRNA(Arg) + 18 tRNA(Asn) + 9 tRNA(Gln) + 11 tRNA(Gly) + 6 tRNA(His) + 9 tRNA(Ile) + 19 tRNA(Leu) + 31 tRNA(Lys) + 4 tRNA(Met) + 10 tRNA(Phe) + 10 tRNA(Pro) + 20 tRNA(Ser) + 12 tRNA(Thr) + 2 tRNA(Trp) + 9 tRNA(Val) + 6 tRNA(Asp) + 23 tRNA (Glu) + PAS_chr4_0952_peptide  (cytoplasm)

18077. r_PAS_chr4_0966_peptide_translation
   2410 H2O + 1205 ATP + 1205 GTP + 17 L-Tyrosyl-tRNA(Tyr) + 39 L-Alanyl-tRNA(Ala) + 34 L-Arginyl-tRNA(Arg) + 39 L-Asparaginyl-tRNA(Asn) + 7 L-Cysteinyl-tRNA(Cys) + 23 L-Glutaminyl-tRNA(Gln) + 25 Glycyl-tRNA(Gly) + 12 L-Histidyl-tRNA(His) + 32 L-Isoleucyl-tRNA(Ile) + 68 L-Leucyl-tRNA(Leu) + 56 L-Lysine-tRNA (Lys) + 9 L-Methionyl-tRNA (Met) + 25 L-Phenylalanyl-tRNA(Phe) + 22 L-Prolyl-tRNA(Pro) + 42 L-Seryl-tRNA(Ser) + 30 L-Threonyl-tRNA(Thr) + L-Tryptophanyl-tRNA(Trp) + 39 L-Valyl-tRNA(Val) + 28 L-Aspartyl-tRNA(Asp) + 54 L-Glutamyl-tRNA(Glu) → 2410 H+ + 2410 Phosphate + 1205 ADP + 1205 GDP + 17 tRNA(Tyr) + 39 tRNA(Ala) + 34 tRNA(Arg) + 39 tRNA(Asn) + 7 tRNA(Cys) + 23 tRNA(Gln) + 25 tRNA(Gly) + 12 tRNA(His) + 32 tRNA(Ile) + 68 tRNA(Leu) + 56 tRNA(Lys) + 9 tRNA(Met) + 25 tRNA(Phe) + 22 tRNA(Pro) + 42 tRNA(Ser) + 30 tRNA(Thr) + tRNA(Trp) + 39 tRNA(Val) + 28 tRNA(Asp) + 54 tRNA (Glu) + PAS_chr4_0966_peptide  (cytoplasm)

18078. r_PAS_chr4_0982_peptide_translation
   434 H2O + 217 ATP + 217 GTP + L-Tyrosyl-tRNA(Tyr) + 29 L-Alanyl-tRNA(Ala) + 2 L-Asparaginyl-tRNA(Asn) + L-Glutaminyl-tRNA(Gln) + 12 Glycyl-tRNA(Gly) + 5 L-Isoleucyl-tRNA(Ile) + 8 L-Leucyl-tRNA(Leu) + 5 L-Lysine-tRNA (Lys) + 3 L-Methionyl-tRNA (Met) + 5 L-Phenylalanyl-tRNA(Phe) + L-Prolyl-tRNA(Pro) + 9 L-Seryl-tRNA(Ser) + L-Threonyl-tRNA(Thr) + L-Tryptophanyl-tRNA(Trp) + 3 L-Valyl-tRNA(Val) + 9 L-Aspartyl-tRNA(Asp) + 13 L-Glutamyl-tRNA(Glu) → 434 H+ + 434 Phosphate + 217 ADP + 217 GDP + tRNA(Tyr) + 29 tRNA(Ala) + 2 tRNA(Asn) + tRNA(Gln) + 12 tRNA(Gly) + 5 tRNA(Ile) + 8 tRNA(Leu) + 5 tRNA(Lys) + 3 tRNA(Met) + 5 tRNA(Phe) + tRNA(Pro) + 9 tRNA(Ser) + tRNA(Thr) + tRNA(Trp) + 3 tRNA(Val) + 9 tRNA(Asp) + 13 tRNA (Glu) + PAS_chr4_0982_peptide  (cytoplasm)

18079. PAS_chr1_Insulin_Post_translation_PSTA_sec_RAC_complex
   PAS_chr1_Insulin_peptide → PAS_chr1_Insulin_translocate_1  (cytoplasm)

18080. PAS_chr1_Insulin_Post_translation_PSTA_sec_Ssa1_Ydj1_Snl1_complex
   H2O + ATP + PAS_chr1_Insulin_translocate_1 → H+ + Phosphate + ADP + PAS_chr1_Insulin_translocate_2  (cytoplasm)

18081. PAS_chr1_Insulin_Post_translation_PSTA_sec_SEC61SEC63C_complex
   PAS_chr1_Insulin_translocate_2 → PAS_chr1_Insulin_translocate_3  (cytoplasm)

18082. r_PAS_chr1_Insulin_peptide_translation
   582 H2O + 291 ATP + 291 GTP + 5 L-Tyrosyl-tRNA(Tyr) + 14 L-Alanyl-tRNA(Ala) + 3 L-Arginyl-tRNA(Arg) + 8 L-Asparaginyl-tRNA(Asn) + 6 L-Cysteinyl-tRNA(Cys) + 4 L-Glutaminyl-tRNA(Gln) + 9 Glycyl-tRNA(Gly) + 2 L-Histidyl-tRNA(His) + 8 L-Isoleucyl-tRNA(Ile) + 13 L-Leucyl-tRNA(Leu) + 5 L-Lysine-tRNA (Lys) + 2 L-Methionyl-tRNA (Met) + 9 L-Phenylalanyl-tRNA(Phe) + 6 L-Prolyl-tRNA(Pro) + 11 L-Seryl-tRNA(Ser) + 10 L-Threonyl-tRNA(Thr) + L-Tryptophanyl-tRNA(Trp) + 10 L-Valyl-tRNA(Val) + 5 L-Aspartyl-tRNA(Asp) + 14 L-Glutamyl-tRNA(Glu) → 582 H+ + 582 Phosphate + 291 ADP + 291 GDP + 5 tRNA(Tyr) + 14 tRNA(Ala) + 3 tRNA(Arg) + 8 tRNA(Asn) + 6 tRNA(Cys) + 4 tRNA(Gln) + 9 tRNA(Gly) + 2 tRNA(His) + 8 tRNA(Ile) + 13 tRNA(Leu) + 5 tRNA(Lys) + 2 tRNA(Met) + 9 tRNA(Phe) + 6 tRNA(Pro) + 11 tRNA(Ser) + 10 tRNA(Thr) + tRNA(Trp) + 10 tRNA(Val) + 5 tRNA(Asp) + 14 tRNA (Glu) + PAS_chr1_Insulin_peptide  (cytoplasm)